A KEGG organism pathway
Organism: Clostridioides difficile CD196 (Prokaryotes > Bacteria > Clostridia > Clostridioides)
Genes are placed on KEGG's reference pathway by orthology. The organism may not use every step.

[Reaction sequence 1 (genes listed for only part of it)]
1. 5-Phospho-alpha-D-ribose 1-diphosphate <=> 1-(5-Phospho-D-ribosyl)-ATP. 1-(5-Phospho-D-ribosyl)-ATP + Diphosphate <=> ATP + 5-Phospho-alpha-D-ribose 1-diphosphate (R01071, EC 2.4.2.17). Catalysed by ATP phosphoribosyltransferase: hisG (CD196_1420); ATP phosphoribosyltransferase regulatory subunit: hisZ (CD196_1419).
2. 1-(5-Phospho-D-ribosyl)-ATP => Phosphoribosyl-AMP. 1-(5-Phospho-D-ribosyl)-ATP + H2O <=> Phosphoribosyl-AMP + Diphosphate (R04035, EC 3.6.1.31). Catalysed by phosphoribosyl-AMP cyclohydrolase / phosphoribosyl-ATP pyrophosphohydrolase: hisI (CD196_1426).
3. Phosphoribosyl-AMP => 5-(5-Phospho-D-ribosylaminoformimino)-1-(5-phosphoribosyl)-imidazole-4-carboxamide. Phosphoribosyl-AMP + H2O <=> 5-(5-Phospho-D-ribosylaminoformimino)-1-(5-phosphoribosyl)-imidazole-4-carboxamide (R04037, EC 3.5.4.19). Catalysed by phosphoribosyl-AMP cyclohydrolase / phosphoribosyl-ATP pyrophosphohydrolase: hisI.
4. 5-(5-Phospho-D-ribosylaminoformimino)-1-(5-phosphoribosyl)-imidazole-4-carboxamide <=> N-(5'-Phospho-D-1'-ribulosylformimino)-5-amino-1-(5''-phospho-D-ribosyl)-4-imidazolecarboxamide (R04640, EC 5.3.1.16). Catalysed by phosphoribosylformimino-5-aminoimidazole carboxamide ribotide isomerase: hisA (CD196_1424).
5. N-(5'-Phospho-D-1'-ribulosylformimino)-5-amino-1-(5''-phospho-D-ribosyl)-4-imidazolecarboxamide => D-erythro-1-(Imidazol-4-yl)glycerol 3-phosphate. N-(5'-Phospho-D-1'-ribulosylformimino)-5-amino-1-(5''-phospho-D-ribosyl)-4-imidazolecarboxamide + L-Glutamine <=> D-erythro-1-(Imidazol-4-yl)glycerol 3-phosphate + 1-(5'-Phosphoribosyl)-5-amino-4-imidazolecarboxamide + L-Glutamate (R04558, EC 4.3.2.10). Catalysed by imidazole glycerol-phosphate synthase subunit HisF: hisF (CD196_1425); imidazole glycerol-phosphate synthase subunit HisH: hisH (CD196_1423).
6. D-erythro-1-(Imidazol-4-yl)glycerol 3-phosphate => 3-(Imidazol-4-yl)-2-oxopropyl phosphate. D-erythro-1-(Imidazol-4-yl)glycerol 3-phosphate <=> 3-(Imidazol-4-yl)-2-oxopropyl phosphate + H2O (R03457, EC 4.2.1.19). Catalysed by imidazoleglycerol-phosphate dehydratase: hisB (CD196_1422).
7. 3-(Imidazol-4-yl)-2-oxopropyl phosphate <=> L-Histidinol phosphate. L-Histidinol phosphate + 2-Oxoglutarate <=> 3-(Imidazol-4-yl)-2-oxopropyl phosphate + L-Glutamate (R03243, EC 2.6.1.9). Catalysed by histidinol-phosphate aminotransferase: hisC (CD196_1421), CD196_2064.
8. L-Histidinol phosphate => L-Histidinol. L-Histidinol phosphate + H2O <=> L-Histidinol + Orthophosphate (R03013, EC 3.1.3.15). Catalysed by histidinol-phosphatase (PHP family): hisK (CD196_0683), CD196_0950, CD196_2054.
9. L-Histidinol => L-Histidinal. Reaction R03012. No gene is listed for this step.
10. L-Histidinal => L-Histidine. Reaction R01163. No gene is listed for this step.

[Further reactions]
- Imidazole-4-acetaldehyde => Imidazole-4-acetate. Imidazole-4-acetaldehyde + NAD+ + H2O <=> Imidazole-4-acetate + NADH + H+ (R04065, EC 1.2.1.3). Catalysed by aldehyde dehydrogenase (NAD+): aldH (CD196_2070).

Name of this pathway: Histidine metabolism - Clostridioides difficile CD196
KEGG pathway cdc00340
Class: Metabolism > Amino acid metabolism
